Biotin metabolism in Chlamydia trachomatis E/SW3
Subsystem of Path2Models BMID000000142535, a genome-scale metabolic model of Chlamydia trachomatis E/SW3. It holds 13 reactions and 7 genes.
The model assigns no subsystems; reactions are grouped by the KEGG pathway of their KEGG reaction, so a group may be only a fragment of its pathway. Arrows are two-way because the pipeline did not curate directions.

- H(+) + AMP + Holo-[carboxylase] <-> biotinyl-5'-AMP + Apo-[carboxylase] in the intracellular. Biotinyl-5'-AMP:apo-[carboxylase] ligase (AMP-forming) (EC 6.3.4.10, 6.3.4.11, 6.3.4.15, 6.3.4.9), encoded by ESW3_7371.
- H(+) + ATP + biotin <-> diphosphate(3-) + biotinyl-5'-AMP in the intracellular. biotin:CoA ligase (AMP-forming) (EC 6.2.1.11, 6.3.4.10, 6.3.4.11, 6.3.4.15, 6.3.4.9), encoded by ESW3_7371.
- diphosphate(3-) + AMP + pimeloyl-CoA(5-) <-> CoA + pimelate(2-) + ATP in the intracellular. 6-Carboxyhyxanoate:CoA ligase (AMP-forming) (EC 6.2.1.14), encoded by MetaCyc_GJU4_826_MONOMER.
- H(+) + NADPH + 3-Ketoglutaryl-[acp] methyl ester <-> NADP(+) + 3-Hydroxyglutaryl-[acp] methyl ester in the intracellular. 3-hydroxyglutaryl-[acp]-methyl-ester:NADP+ oxidoreductase (EC 1.1.1.100), encoded by ESW3_2391.
- H2O + Enoylglutaryl-[acp] methyl ester <-> 3-Hydroxyglutaryl-[acp] methyl ester in the intracellular. 3-hydroxyglutaryl-[acp]-methyl-ester hydro-lyase (EC 4.2.1.59), encoded by ESW3_5421.
- H(+) + NADPH + Enoylglutaryl-[acp] methyl ester <-> NADP(+) + Glutaryl-[acp] methyl ester in the intracellular. glutaryl-[acp]-methyl-ester:NADP+ oxidoreductase (EC 1.3.1.10), encoded by ESW3_1051.
- CO(2) + holo-[acyl-carrier protein] + 3-Ketopimeloyl-[acp] methyl ester <-> carboxyacetyl-[acyl-carrier protein] + Glutaryl-[acp] methyl ester in the intracellular. glutaryl-[acp]-methyl-ester:malonyl-[acyl-carrier protein] C-acyltransferase (decarboxylating) (EC 2.3.1.179, 2.3.1.41), encoded by ESW3_7821.
- CO(2) + holo-[acyl-carrier protein] + 3-Ketoglutaryl-[acp] methyl ester <-> carboxyacetyl-[acyl-carrier protein] + Malonyl-[acp] methyl ester in the intracellular. malonyl-[acyl-carrier protein]-methyl-ester:malonyl-[acyl-carrier protein] C-acyltransferase (EC 2.3.1.179, 2.3.1.41), encoded by ESW3_7821.
- H(+) + NADPH + 3-Ketopimeloyl-[acp] methyl ester <-> NADP(+) + 3-Hydroxypimeloyl-[acp] methyl ester in the intracellular. 3-hydroxypimeloyl-[acp]-methyl-ester:NADP+ oxidoreductase (EC 1.1.1.100), encoded by ESW3_2391.
- H2O + Enoylpimeloyl-[acp] methyl ester <-> 3-Hydroxypimeloyl-[acp] methyl ester in the intracellular. 3-hydroxypimeloyl-[acp]-methyl-ester hydro-lyase (EC 4.2.1.59), encoded by ESW3_5421.
- H(+) + NADPH + Enoylpimeloyl-[acp] methyl ester <-> Pimelyl-[acyl-carrier protein] methyl ester + NADP(+) in the intracellular. pimelyl-[acyl-carrier protein]-methyl-ester:NADP+ oxidoreductase (EC 1.3.1.10), encoded by ESW3_1051.
- H(+) + L-alanine zwitterion + pimeloyl-CoA(5-) <-> 8-amino-7-oxononanoic acid zwitterion + CoA + CO(2) in the intracellular. 6-Carboxyhexanoyl-CoA:L-alanine C-carboxyhexanoyltransferase (decarboxylating) (EC 2.3.1.47), encoded by ESW3_7891 or MetaCyc_GJU4_826_MONOMER.
- 8-amino-7-oxononanoic acid zwitterion + CO(2) + holo-[acyl-carrier protein] <-> Pimelyl-[acyl-carrier protein] + L-alanine zwitterion in the intracellular. RXN-11484.c (EC 2.3.1.47), encoded by ESW3_7891.

Genes: ESW3_7371, ESW3_7891, MetaCyc_GJU4_826_MONOMER, ESW3_2391, ESW3_5421, ESW3_1051, ESW3_7821